De Novo Triacylglycerol Biosynthesis TG(18:3(9Z,12Z,15Z)/20:4(5Z,8Z,11Z,14Z)/20:4(8Z,11Z,14Z,17Z)) (SMP0091208, PW092228)

Organism: Rattus norvegicus
Category: Metabolite Pathway / Metabolic
Propagated by homology from SMP0025715

Summary:
A triglyceride (TG, triacylglycerol, TAG, or triacylglyceride) is an ester derived from glycerol and three fatty acids. Triglycerides are the main constituents of body fat in humans and other animals, as well as vegetable fat. They are also present in the blood to enable the bidirectional transference of adipose fat and blood glucose from the liver, and are a major component of human skin oils (Wikipedia). De novo biosynthesis of triglycerides is also known as the phosphatidic acid pathway, and it is mainly associated with the liver and adipose tissue. All membrane-localized enzymes are coloured dark green in the image. First, dihydroxyacetone phosphate (or glycerone phosphate) from glycolysis is used by the cytosolic enzyme glycerol-3-phosphate dehydrogenase [NAD(+)] to synthesize sn-glycerol 3-phosphate. Second, the mitochondrial outer membrane enzyme glycerol-3-phosphate acyltransferase esterifies an acyl-group to the sn-1 position of sn-glycerol 3-phosphate to form 1-acyl-sn-glycerol 3-phosphate (lysophosphatidic acid or LPA). The next three steps are localized to the endoplasmic reticulum membrane. The enzyme 1-acyl-sn-glycerol-3-phosphate acyltransferase converts LPA into phosphatidic acid (1,2-diacyl-sn-glycerol 3-phosphate) by esterifying an acyl-group to the sn-2 position of the glycerol backbone. Next, magnesium-dependent phosphatidate phosphatase catalyzes the conversion of phosphatidic acid into diacylglycerol. Last, the enzyme diacylglycerol O-acyltransferase synthesizes triacylglycerol from diacylglycerol and a fatty acyl-CoA.

Proteins:
Glycerol-3-phosphate dehydrogenase [NAD(+)] (Gpd1l, D3ZAP9); Glycerol-3-phosphate acyltransferase 2, mitochondrial (Gpat2, D3ZI76); 1-acylglycerol-3-phosphate O-acyltransferase 1; Lipin 2; Diacylglycerol O-acyltransferase 1 (Dgat1, Q9ERM3)

Metabolites:
Arachidonyl-CoA; Coenzyme A; DG(18:3(9Z,12Z,15Z)/20:4(5Z,8Z,11Z,14Z)/0:0); Dihydroxyacetone phosphate; Eicosatetraenoyl-CoA; Glycerol 3-phosphate; Hydrogen Ion; LPA(18:3(9Z,12Z,15Z)/0:0); NAD; NADH; PA(18:3(9Z,12Z,15Z)/20:4(5Z,8Z,11Z,14Z)); Phosphate; TG(18:3(9Z,12Z,15Z)/20:4(5Z,8Z,11Z,14Z)/20:4(8Z,11Z,14Z,17Z)); Water; alpha-Linolenoyl-CoA

Reactions and transport:
1. NADH + Dihydroxyacetone phosphate + Hydrogen Ion => NAD + Glycerol 3-phosphate; enzyme: Glycerol-3-phosphate dehydrogenase [NAD(+)], cytoplasmic (Gpd1l)
2. alpha-Linolenoyl-CoA + Glycerol 3-phosphate => Coenzyme A + LPA(18:3(9Z,12Z,15Z)/0:0); enzyme: Glycerol-3-phosphate acyltransferase 2, mitochondrial (Gpat2)
3. Transport: LPA(18:3(9Z,12Z,15Z)/0:0) [Mitochondrial Outer Membrane] => LPA(18:3(9Z,12Z,15Z)/0:0) [Endoplasmic Reticulum Membrane]
4. Arachidonyl-CoA + LPA(18:3(9Z,12Z,15Z)/0:0) => Coenzyme A + PA(18:3(9Z,12Z,15Z)/20:4(5Z,8Z,11Z,14Z)); enzyme: 1-acylglycerol-3-phosphate O-acyltransferase 1
5. Water + PA(18:3(9Z,12Z,15Z)/20:4(5Z,8Z,11Z,14Z)) => DG(18:3(9Z,12Z,15Z)/20:4(5Z,8Z,11Z,14Z)/0:0) + Phosphate; enzyme: Lipin 2
6. DG(18:3(9Z,12Z,15Z)/20:4(5Z,8Z,11Z,14Z)/0:0) + Eicosatetraenoyl-CoA => Coenzyme A + TG(18:3(9Z,12Z,15Z)/20:4(5Z,8Z,11Z,14Z)/20:4(8Z,11Z,14Z,17Z)); enzyme: Diacylglycerol O-acyltransferase (Dgat1)

Linked pathways:
Glycolysis via Dihydroxyacetone phosphate

References:
PMID 15057822, PMID 22673903